# Carbon metabolism - Mycobacterium novum
KEGG pathway mnm01200
Organism: Mycobacterium novum (Prokaryotes > Bacteria > Actinomycetota > Mycobacterium)
The steps and any description are KEGG's general ones. This genome's genes are matched to them by orthology.
Only part of this genome's gene assignments is listed here.
Class: Pathway map

Pentose phosphate pathway (Pentose phosphate cycle) (module M00004, complete in this genome):
Step 1: beta-D-Glucose 6-phosphate => D-Glucono-1,5-lactone 6-phosphate. beta-D-Glucose 6-phosphate + NADP+ <=> D-Glucono-1,5-lactone 6-phosphate + NADPH + H+ (R02736, EC 1.1.1.363, 1.1.1.49). Catalysed by glucose-6-phosphate 1-dehydrogenase: zwf2 (MNVM_37840), zwf1 (MNVM_40760). Alternatively: beta-D-Glucose 6-phosphate + NAD+ <=> D-Glucono-1,5-lactone 6-phosphate + NADH + H+ (R10907, EC 1.1.1.363). Catalysed by glucose-6-phosphate 1-dehydrogenase: zwf2, zwf1.
Step 2: D-Glucono-1,5-lactone 6-phosphate => 6-Phospho-D-gluconate. D-Glucono-1,5-lactone 6-phosphate + H2O <=> 6-Phospho-D-gluconate (R02035, EC 3.1.1.31). Catalysed by 6-phosphogluconolactonase: pgl (MNVM_37820).
Step 3: 6-Phospho-D-gluconate => D-Ribulose 5-phosphate. 6-Phospho-D-gluconate + NADP+ <=> D-Ribulose 5-phosphate + CO2 + NADPH + H+ (R01528, EC 1.1.1.44). Catalysed by 6-phosphogluconate dehydrogenase: gnd2 (MNVM_40750), gnd1 (MNVM_41140). Alternatively: 6-Phospho-D-gluconate + NAD+ <=> D-Ribulose 5-phosphate + CO2 + NADH + H+ (R10221, EC 1.1.1.343). Catalysed by 6-phosphogluconate dehydrogenase: gnd2, gnd1.
Step 4: D-Ribulose 5-phosphate <=> D-Xylulose 5-phosphate (R01529, EC 5.1.3.1). Catalysed by ribulose-phosphate 3-epimerase: rpe (MNVM_37590).
Step 5: From the product of step 3: D-Ribulose 5-phosphate <=> D-Ribose 5-phosphate. D-Ribose 5-phosphate <=> D-Ribulose 5-phosphate (R01056, EC 5.3.1.6). Catalysed by ribose 5-phosphate isomerase B: rpiB (MNVM_04460).
Step 6: D-Ribose 5-phosphate + D-Xylulose 5-phosphate <=> Sedoheptulose 7-phosphate + D-Glyceraldehyde 3-phosphate. Sedoheptulose 7-phosphate + D-Glyceraldehyde 3-phosphate <=> D-Ribose 5-phosphate + D-Xylulose 5-phosphate (R01641, EC 2.2.1.1). Catalysed by transketolase: tkt (MNVM_37860).
Step 7: Sedoheptulose 7-phosphate + D-Glyceraldehyde 3-phosphate <=> D-Erythrose 4-phosphate + D-Fructose 6-phosphate (R08575, EC 2.2.1.2). Catalysed by transaldolase: tal (MNVM_37850).
Step 8: D-Erythrose 4-phosphate + D-Xylulose 5-phosphate <=> D-Fructose 6-phosphate + D-Glyceraldehyde 3-phosphate. D-Fructose 6-phosphate + D-Glyceraldehyde 3-phosphate <=> D-Erythrose 4-phosphate + D-Xylulose 5-phosphate (R01067, EC 2.2.1.1). Catalysed by transketolase: tkt.
Step 9: D-Fructose 6-phosphate <=> alpha-D-Glucose 6-phosphate. alpha-D-Glucose 6-phosphate <=> D-Fructose 6-phosphate (R13199, EC 5.3.1.9). Catalysed by glucose-6-phosphate isomerase: pgi (MNVM_09490).
Step 10: alpha-D-Glucose 6-phosphate <=> beta-D-Glucose 6-phosphate (R02739, EC 5.3.1.9). Catalysed by glucose-6-phosphate isomerase: pgi.

Glycolysis (Embden-Meyerhof pathway), glucose => pyruvate (module M00001, complete in this genome):
Step 1: alpha-D-Glucose => alpha-D-Glucose 6-phosphate. ATP + alpha-D-Glucose <=> ADP + alpha-D-Glucose 6-phosphate (R01786, EC 2.7.1.2). Catalysed by glucokinase: MNVM_11600. Alternatively: Polyphosphate + alpha-D-Glucose <=> Polyphosphate + alpha-D-Glucose 6-phosphate (R02189, EC 2.7.1.63). Catalysed by polyphosphate glucokinase: MNVM_36040.
Step 2: alpha-D-Glucose 6-phosphate <=> D-Fructose 6-phosphate. Reaction R13199 (pgi), as in step 9 of module M00004.
Step 3: D-Fructose 6-phosphate => D-Fructose 1,6-bisphosphate. ATP + D-Fructose 6-phosphate <=> ADP + D-Fructose 1,6-bisphosphate (R00756, EC 2.7.1.11). Catalysed by ATP-dependent phosphofructokinase / diphosphate-dependent phosphofructokinase: MNVM_11850, pfkA (MNVM_33170).
Step 4: D-Fructose 1,6-bisphosphate <=> Glycerone phosphate + D-Glyceraldehyde 3-phosphate (R01068, EC 4.1.2.13). Catalysed by fructose-bisphosphate aldolase, class II: fba (MNVM_14640).
Step 5: Glycerone phosphate <=> D-Glyceraldehyde 3-phosphate. D-Glyceraldehyde 3-phosphate <=> Glycerone phosphate (R01015, EC 5.3.1.1). Catalysed by triosephosphate isomerase (TIM): tpiA (MNVM_37750).
Step 6: D-Glyceraldehyde 3-phosphate <=> 3-Phospho-D-glyceroyl phosphate. D-Glyceraldehyde 3-phosphate + Orthophosphate + NAD+ <=> 3-Phospho-D-glyceroyl phosphate + NADH + H+ (R01061, EC 1.2.1.12). Catalysed by glyceraldehyde 3-phosphate dehydrogenase (phosphorylating): gapA (MNVM_37730).
Step 7: 3-Phospho-D-glyceroyl phosphate <=> 3-Phospho-D-glycerate. ATP + 3-Phospho-D-glycerate <=> ADP + 3-Phospho-D-glyceroyl phosphate (R01512, EC 2.7.2.3). Catalysed by phosphoglycerate kinase: pgk (MNVM_37740).
Step 8: 3-Phospho-D-glycerate <=> 2-Phospho-D-glycerate. 2-Phospho-D-glycerate <=> 3-Phospho-D-glycerate (R01518, EC 5.4.2.11). Catalysed by 2,3-bisphosphoglycerate-dependent phosphoglycerate mutase: gpmA (MNVM_13440).
Step 9: 2-Phospho-D-glycerate <=> Phosphoenolpyruvate. 2-Phospho-D-glycerate <=> Phosphoenolpyruvate + H2O (R00658, EC 4.2.1.11). Catalysed by enolase 1/2/3: eno (MNVM_08520).
Step 10: Phosphoenolpyruvate => Pyruvate. ATP + Pyruvate <=> ADP + Phosphoenolpyruvate (R00200, EC 2.7.1.40). Catalysed by pyruvate kinase: pykA (MNVM_39230).

Citrate cycle (TCA cycle, Krebs cycle) (module M00009, complete in this genome):
Step 1: Acetyl-CoA + Oxaloacetate <=> Citrate. Citrate + CoA <=> Acetyl-CoA + H2O + Oxaloacetate (R00351, EC 2.3.3.1). Catalysed by citrate synthase: MNVM_07530, gltA2 (MNVM_10270), citA (MNVM_10300).
Step 2: Citrate => Isocitrate. Citrate <=> cis-Aconitate + H2O (R01325, EC 4.2.1.3). Catalysed by aconitate hydratase: acnA (MNVM_38120), MNVM_39680. Then: Isocitrate <=> cis-Aconitate + H2O (R01900, EC 4.2.1.3). Catalysed by aconitate hydratase: acnA, MNVM_39680. Alternatively: Citrate <=> Isocitrate (R01324, EC 4.2.1.3). Catalysed by aconitate hydratase: acnA, MNVM_39680.
Step 3: Isocitrate => 2-Oxoglutarate. Isocitrate + NADP+ <=> Oxalosuccinate + NADPH + H+ (R01899, EC 1.1.1.42). Catalysed by isocitrate dehydrogenase: icd2 (MNVM_28830). Then: Oxalosuccinate <=> 2-Oxoglutarate + CO2 (R00268, EC 1.1.1.42). Catalysed by isocitrate dehydrogenase: icd2. Alternatively: Isocitrate + NADP+ <=> 2-Oxoglutarate + CO2 + NADPH + H+ (R00267, EC 1.1.1.42). Catalysed by isocitrate dehydrogenase: icd2.
Step 4: 2-Oxoglutarate + Enzyme N6-(lipoyl)lysine => [Dihydrolipoyllysine-residue succinyltransferase] S-succinyldihydrolipoyllysine. 2-Oxoglutarate + Thiamin diphosphate <=> 3-Carboxy-1-hydroxypropyl-ThPP + CO2 (R00621, EC 1.2.4.2). Catalysed by multifunctional 2-oxoglutarate metabolism enzyme: kgd (MNVM_06170). Then: 3-Carboxy-1-hydroxypropyl-ThPP + Enzyme N6-(lipoyl)lysine <=> [Dihydrolipoyllysine-residue succinyltransferase] S-succinyldihydrolipoyllysine + Thiamin diphosphate (R03316, EC 1.2.4.2). Catalysed by multifunctional 2-oxoglutarate metabolism enzyme: kgd. Alternatively: 2-Oxoglutarate + Enzyme N6-(lipoyl)lysine <=> [Dihydrolipoyllysine-residue succinyltransferase] S-succinyldihydrolipoyllysine + CO2 (R01700, EC 1.2.4.2). Catalysed by multifunctional 2-oxoglutarate metabolism enzyme: kgd.
Step 5: [Dihydrolipoyllysine-residue succinyltransferase] S-succinyldihydrolipoyllysine => Succinyl-CoA + Enzyme N6-(dihydrolipoyl)lysine. Succinyl-CoA + Enzyme N6-(dihydrolipoyl)lysine <=> CoA + [Dihydrolipoyllysine-residue succinyltransferase] S-succinyldihydrolipoyllysine (R02570, EC 2.3.1.61). Catalysed by multifunctional 2-oxoglutarate metabolism enzyme: kgd.
Step 6: Enzyme N6-(dihydrolipoyl)lysine => Enzyme N6-(lipoyl)lysine. Enzyme N6-(dihydrolipoyl)lysine + NAD+ <=> Enzyme N6-(lipoyl)lysine + NADH + H+ (R07618, EC 1.8.1.4). Catalysed by dihydrolipoyl dehydrogenase: lpdA (MNVM_13700).
* Alternative to steps 4-5: 2-Oxoglutarate <=> Succinyl-CoA. 2 Reduced ferredoxin + Succinyl-CoA + CO2 + 2 H+ <=> 2 Oxidized ferredoxin + 2-Oxoglutarate + CoA (R01197, EC 1.2.7.11, 1.2.7.3). Catalysed by 2-oxoglutarate/2-oxoacid ferredoxin oxidoreductase subunit alpha: MNVM_04380; 2-oxoglutarate/2-oxoacid ferredoxin oxidoreductase subunit beta: MNVM_04370.
Step 7: Succinyl-CoA <=> Succinate. ATP + Succinate + CoA <=> ADP + Orthophosphate + Succinyl-CoA (R00405, EC 6.2.1.5). Catalysed by succinyl-CoA synthetase alpha subunit: sucD (MNVM_09430); succinyl-CoA synthetase beta subunit: sucC (MNVM_09440).
Step 8: Succinate <=> Fumarate. Quinone + Succinate <=> Hydroquinone + Fumarate (R02164, EC 1.3.5.1). Catalysed by succinate dehydrogenase flavoprotein subunit: MNVM_15870, sdhA (MNVM_29260); succinate dehydrogenase iron-sulfur subunit: MNVM_15880, sdhB (MNVM_29250); succinate dehydrogenase cytochrome b subunit: sdhC (MNVM_29280); succinate dehydrogenase membrane anchor subunit: sdhD (MNVM_29270).
Step 9: Fumarate <=> (S)-Malate. (S)-Malate <=> Fumarate + H2O (R01082, EC 4.2.1.2). Catalysed by fumarate hydratase, class II: fumC (MNVM_07850).
Step 10: (S)-Malate => Oxaloacetate. (S)-Malate + NAD+ <=> Oxaloacetate + NADH + H+ (R00342, EC 1.1.1.37). Catalysed by malate dehydrogenase: mdh (MNVM_06210). Alternatively: (S)-Malate + Quinone <=> Oxaloacetate + Hydroquinone (R00361, EC 1.1.5.4). Catalysed by malate dehydrogenase (quinone): mqo (MNVM_34750).

Glyoxylate cycle (module M00012, complete in this genome):
Step 1: Acetyl-CoA + Oxaloacetate <=> Citrate. Reaction R00351 (MNVM_07530, gltA2, citA), as in step 1 of module M00009.
Step 2: Citrate => cis-Aconitate. Reaction R01325 (acnA, MNVM_39680), as in step 2 of module M00009.
Step 3: cis-Aconitate => Isocitrate. Reaction R01900 (acnA, MNVM_39680), as in step 2 of module M00009.
Step 4: Isocitrate => Glyoxylate. Isocitrate <=> Succinate + Glyoxylate (R00479, EC 4.1.3.1). Catalysed by isocitrate/methylisocitrate lyase: aceA_1 (MNVM_13630), aceA_2 (MNVM_40500).
Step 5: Acetyl-CoA + Glyoxylate <=> (S)-Malate. (S)-Malate + CoA <=> Acetyl-CoA + H2O + Glyoxylate (R00472, EC 2.3.3.9). Catalysed by malate synthase: glcB (MNVM_41230).
Step 6: (S)-Malate <=> Oxaloacetate. Reaction R00342 (mdh), as in step 10 of module M00009.

Glycine cleavage system (module M00621, complete in this genome):
Step 1: Glycine + Lipoylprotein <=> [Protein]-S8-aminomethyldihydrolipoyllysine + CO2 (R03425, EC 1.4.4.2). Catalysed by glycine cleavage system P protein (glycine dehydrogenase): gcvP (MNVM_41260).
Step 2: [Protein]-S8-aminomethyldihydrolipoyllysine + Tetrahydrofolate <=> Dihydrolipoylprotein + 5,10-Methylenetetrahydrofolate + Ammonia (R04125, EC 2.1.2.10). Catalysed by glycine cleavage system T protein (aminomethyltransferase): gcvT (MNVM_01800).
Step 3: Dihydrolipoylprotein => Lipoylprotein. Dihydrolipoylprotein + NAD+ <=> Lipoylprotein + NADH + H+ (R03815, EC 1.8.1.4). Catalysed by dihydrolipoyl dehydrogenase: lpdA.
Step 4: From the substrate of step 2: Glycine + Tetrahydrofolate => Ammonia + 5,10-Methylenetetrahydrofolate. Glycine + Tetrahydrofolate + NAD+ <=> 5,10-Methylenetetrahydrofolate + Ammonia + CO2 + NADH + H+ (R01221, EC 1.4.1.27). Catalysed by glycine cleavage system P protein (glycine dehydrogenase): gcvP; dihydrolipoyl dehydrogenase: lpdA; glycine cleavage system T protein (aminomethyltransferase): gcvT; glycine cleavage system H protein: gcvH (MNVM_41320).

Serine biosynthesis, glycerate-3P => serine (module M00020, complete in this genome):
Step 1: 3-Phospho-D-glycerate => 3-Phosphonooxypyruvate. 3-Phospho-D-glycerate + NAD+ <=> 3-Phosphonooxypyruvate + NADH + H+ (R01513, EC 1.1.1.95). Catalysed by D-3-phosphoglycerate dehydrogenase / 2-oxoglutarate reductase: serA (MNVM_33310).
Step 2: 3-Phosphonooxypyruvate => O-Phospho-L-serine. O-Phospho-L-serine + 2-Oxoglutarate <=> 3-Phosphonooxypyruvate + L-Glutamate (R04173, EC 2.6.1.52). Catalysed by phosphoserine aminotransferase: serC (MNVM_10330).
Step 3: O-Phospho-L-serine => L-Serine. O-Phospho-L-serine + H2O <=> L-Serine + Orthophosphate (R00582, EC 3.1.3.3). Catalysed by phosphoserine phosphatase: serB (MNVM_32770).

Propanoyl-CoA metabolism, propanoyl-CoA => succinyl-CoA (module M00741, complete in this genome):
Step 1: Propanoyl-CoA => (S)-Methylmalonyl-CoA. ATP + Propanoyl-CoA + HCO3- <=> ADP + Orthophosphate + (S)-Methylmalonyl-CoA (R01859, EC 6.4.1.3). Catalysed by acetyl-CoA/propionyl-CoA/long-chain acyl-CoA carboxylase, biotin carboxylase, biotin carboxyl carrier protein: MNVM_30250; acetyl-CoA/propionyl-CoA carboxylase carboxyl transferase subunit: accD6 (MNVM_02390); propionyl-CoA/long-chain acyl-CoA carboxylase carboxyl transferase subunit: MNVM_30310.
Step 2: (S)-Methylmalonyl-CoA => (R)-Methylmalonyl-CoA. (R)-Methylmalonyl-CoA <=> (S)-Methylmalonyl-CoA (R02765, EC 5.1.99.1). Catalysed by methylmalonyl-CoA/ethylmalonyl-CoA epimerase: mce (MNVM_05320).
Step 3: (R)-Methylmalonyl-CoA <=> Succinyl-CoA (R00833, EC 5.4.99.2). Catalysed by methylmalonyl-CoA mutase: mutA (MNVM_38300), MNVM_38310; methylmalonyl-CoA mutase, N-terminal domain: MNVM_11030; methylmalonyl-CoA mutase, C-terminal domain: MNVM_11020.

Cysteine biosynthesis, serine => cysteine (module M00021, complete in this genome):
Step 1: L-Serine => O-Acetyl-L-serine. L-Serine + Acetyl-CoA <=> O-Acetyl-L-serine + CoA (R00586, EC 2.3.1.30). Catalysed by serine O-acetyltransferase: MNVM_02200.
Step 2: O-Acetyl-L-serine + Hydrogen sulfide => L-Cysteine. O-Acetyl-L-serine + Hydrogen sulfide <=> L-Cysteine + Acetate (R00897, EC 2.5.1.47). Catalysed by cysteine synthase: MNVM_02190, MNVM_22360.

Phosphate acetyltransferase-acetate kinase pathway, acetyl-CoA => acetate (module M00579, complete in this genome):
Step 1: Acetyl-CoA <=> Acetyl phosphate. Acetyl-CoA + Orthophosphate <=> CoA + Acetyl phosphate (R00230, EC 2.3.1.8). Catalysed by phosphate acetyltransferase: pta (MNVM_30420).
Step 2: Acetyl phosphate <=> Acetate. ATP + Acetate <=> ADP + Acetyl phosphate (R00315, EC 2.7.2.1). Catalysed by acetate kinase: ackA (MNVM_30430).

Reductive pentose phosphate cycle (Calvin cycle) (module M00165, partly present):
Step 1: CO2 + D-Ribulose 1,5-bisphosphate => 3-Phospho-D-glycerate. Reaction R00024.
Step 2: 3-Phospho-D-glycerate <=> 3-Phospho-D-glyceroyl phosphate. Reaction R01512 (pgk), as in step 7 of module M00001.
Step 3: 3-Phospho-D-glyceroyl phosphate <=> D-Glyceraldehyde 3-phosphate. Reaction R01061 (gapA), as in step 6 of module M00001.
Step 4: D-Glyceraldehyde 3-phosphate <=> Glycerone phosphate. Reaction R01015 (tpiA), as in step 5 of module M00001.
Step 5: D-Glyceraldehyde 3-phosphate + Glycerone phosphate <=> D-Fructose 1,6-bisphosphate. Reaction R01068 (fba), as in step 4 of module M00001.
Step 6: D-Fructose 1,6-bisphosphate => D-Fructose 6-phosphate. D-Fructose 1,6-bisphosphate + H2O <=> D-Fructose 6-phosphate + Orthophosphate (R00762, EC 3.1.3.11). Catalysed by fructose-1,6-bisphosphatase II: glpX (MNVM_07840).
Step 7: D-Fructose 6-phosphate + D-Glyceraldehyde 3-phosphate <=> D-Erythrose 4-phosphate + D-Xylulose 5-phosphate. Reaction R01067 (tkt), as in step 8 of module M00004.
Step 8: D-Erythrose 4-phosphate + Glycerone phosphate => Sedoheptulose 1,7-bisphosphate. Sedoheptulose 1,7-bisphosphate <=> Glycerone phosphate + D-Erythrose 4-phosphate (R01829, EC 4.1.2.13). Catalysed by fructose-bisphosphate aldolase, class II: fba.
Step 9: From the product of step 7: D-Erythrose 4-phosphate + D-Fructose 6-phosphate <=> Sedoheptulose 7-phosphate + D-Glyceraldehyde 3-phosphate. Reaction R08575 (tal), as in step 7 of module M00004.
Step 10: From the product of step 8: Sedoheptulose 1,7-bisphosphate => Sedoheptulose 7-phosphate. Reaction R01845.
Step 11: Sedoheptulose 7-phosphate + D-Glyceraldehyde 3-phosphate <=> D-Ribose 5-phosphate + D-Xylulose 5-phosphate. Reaction R01641 (tkt), as in step 6 of module M00004.
Step 12: D-Ribose 5-phosphate <=> D-Ribulose 5-phosphate. Reaction R01056 (rpiB), as in step 5 of module M00004.
Step 13: From the product of step 11: D-Xylulose 5-phosphate <=> D-Ribulose 5-phosphate. Reaction R01529 (rpe), as in step 4 of module M00004.
Step 14: D-Ribulose 5-phosphate => D-Ribulose 1,5-bisphosphate. Reaction R01523.

Reductive citrate cycle (Arnon-Buchanan cycle) (module M00173, partly present):
Step 1: Acetyl-CoA <=> Pyruvate. 2 Reduced ferredoxin + Acetyl-CoA + CO2 + 2 H+ <=> 2 Oxidized ferredoxin + Pyruvate + CoA (R01196, EC 1.2.7.11). Catalysed by 2-oxoglutarate/2-oxoacid ferredoxin oxidoreductase subunit alpha: MNVM_04380; 2-oxoglutarate/2-oxoacid ferredoxin oxidoreductase subunit beta: MNVM_04370.
Step 2: Pyruvate => Phosphoenolpyruvate. Reaction R00199 or R00206.
Step 3: Phosphoenolpyruvate => Oxaloacetate. Reaction R00345.
* Alternative to steps 2-3: Pyruvate => Oxaloacetate. ATP + Pyruvate + HCO3- <=> ADP + Orthophosphate + Oxaloacetate (R00344, EC 6.4.1.1). Catalysed by pyruvate carboxylase: pyc (MNVM_33800).
Step 4: Oxaloacetate <=> (S)-Malate. Reaction R00342 (mdh), as in step 10 of module M00009.
Step 5: (S)-Malate <=> Fumarate. Reaction R01082 (fumC), as in step 9 of module M00009.
Step 6: Fumarate <=> Succinate. Reaction R02164 (MNVM_15870, sdhA, MNVM_15880, sdhB, sdhC, sdhD), as in step 8 of module M00009.
Step 7: Succinate <=> Succinyl-CoA. Reaction R00405 (sucD, sucC), as in step 7 of module M00009.
Step 8: Succinyl-CoA <=> 2-Oxoglutarate. Reaction R01197 (MNVM_04380, MNVM_04370), as in the alternative to steps 4-5 of module M00009.
Step 9: 2-Oxoglutarate <=> Isocitrate. Reaction R00267 (icd2), as in step 3 of module M00009.
Step 10: Isocitrate => cis-Aconitate. Reaction R01900 (acnA, MNVM_39680), as in step 2 of module M00009.
Step 11: cis-Aconitate => Citrate. Reaction R01325 (acnA, MNVM_39680), as in step 2 of module M00009.
Step 12: Citrate => (3S)-Citryl-CoA. Reaction R01322.
Step 13: (3S)-Citryl-CoA => Oxaloacetate + Acetyl-CoA. Reaction R00354.

Further reactions:
* Acetyl-CoA => Malonyl-CoA. ATP + Acetyl-CoA + HCO3- <=> ADP + Orthophosphate + Malonyl-CoA (R00742, EC 6.4.1.2). Catalysed by acetyl-CoA/propionyl-CoA/long-chain acyl-CoA carboxylase, biotin carboxylase, biotin carboxyl carrier protein: MNVM_30250; acetyl-CoA/propionyl-CoA carboxylase carboxyl transferase subunit: accD6.
* 3-Hydroxypropionyl-CoA => Propenoyl-CoA. 3-Hydroxypropionyl-CoA <=> Propenoyl-CoA + H2O (R03045, EC 4.2.1.17). Catalysed by 3-hydroxyacyl-CoA dehydrogenase / enoyl-CoA hydratase / 3-hydroxybutyryl-CoA epimerase: fadB_1 (MNVM_10580).
* 2-Methylfumaryl-CoA <=> 3-Methylfumaryl-CoA (R09283, EC 5.4.1.3). Catalysed by 2-methylfumaryl-CoA isomerase: MNVM_20030.
* Crotonoyl-CoA <=> (S)-3-Hydroxybutanoyl-CoA. (S)-3-Hydroxybutanoyl-CoA <=> Crotonoyl-CoA + H2O (R03026, EC 4.2.1.17). Catalysed by 3-hydroxyacyl-CoA dehydrogenase / enoyl-CoA hydratase / 3-hydroxybutyryl-CoA epimerase: fadB_1.
* (S)-3-Hydroxybutanoyl-CoA <=> Acetoacetyl-CoA. (S)-3-Hydroxybutanoyl-CoA + NAD+ <=> Acetoacetyl-CoA + NADH + H+ (R01975, EC 1.1.1.35). Catalysed by 3-hydroxyacyl-CoA dehydrogenase / enoyl-CoA hydratase / 3-hydroxybutyryl-CoA epimerase: fadB_1.
* Acetoacetyl-CoA <=> Acetyl-CoA. 2 Acetyl-CoA <=> CoA + Acetoacetyl-CoA (R00238, EC 2.3.1.16, 2.3.1.9). Catalysed by acetyl-CoA C-acetyltransferase: MNVM_05310, MNVM_08170, MNVM_09420, MNVM_10590, fadA2 (MNVM_15960), fadA6 (MNVM_23600), MNVM_23830, MNVM_24140, MNVM_26040, MNVM_26680, MNVM_27040, MNVM_40950.
* (2S)-Ethylmalonyl-CoA <=> (2R)-Ethylmalonyl-CoA (R09979, EC 5.1.99.1). Catalysed by methylmalonyl-CoA/ethylmalonyl-CoA epimerase: mce.
* Hydrogen peroxide => Oxygen. 2 Hydrogen peroxide <=> Oxygen + 2 H2O (R00009, EC 1.11.1.6). Catalysed by catalase: katA (MNVM_22120), MNVM_30190.
* Glycine => L-Serine. 5,10-Methylenetetrahydrofolate + Glycine + H2O <=> Tetrahydrofolate + L-Serine (R00945, EC 2.1.2.1). Catalysed by glycine hydroxymethyltransferase: glyA1 (MNVM_07970).
* (S)-Malate <=> Pyruvate. (S)-Malate + NAD+ <=> Pyruvate + CO2 + NADH + H+ (R00214, EC 1.1.1.38). Catalysed by malate dehydrogenase (oxaloacetate-decarboxylating): MNVM_06200, maeA (MNVM_41760).
* Acetate => Acetyl-CoA. ATP + Acetate + CoA <=> AMP + Diphosphate + Acetyl-CoA (R00235, EC 6.2.1.1). Catalysed by acetyl-CoA synthetase: acsA (MNVM_22530).
* 10-Formyltetrahydrofolate => 5,10-Methenyltetrahydrofolate. 5,10-Methenyltetrahydrofolate + H2O <=> 10-Formyltetrahydrofolate + H+ (R01655, EC 3.5.4.9). Catalysed by methylenetetrahydrofolate dehydrogenase (NADP+) / methenyltetrahydrofolate cyclohydrolase: folD (MNVM_28770).
* 5,10-Methenyltetrahydrofolate => 5,10-Methylenetetrahydrofolate. 5,10-Methylenetetrahydrofolate + NADP+ <=> 5,10-Methenyltetrahydrofolate + NADPH (R01220, EC 1.5.1.5). Catalysed by methylenetetrahydrofolate dehydrogenase (NADP+) / methenyltetrahydrofolate cyclohydrolase: folD.
* Propanoyl-CoA => Propenoyl-CoA. Propanoyl-CoA + Oxygen <=> Propenoyl-CoA + Hydrogen peroxide (R12356, EC 1.3.3.6). Catalysed by acyl-CoA oxidase: MNVM_03110.
* 3-Oxopropanoate => Acetyl-CoA. 3-Oxopropanoate + CoA + NAD+ <=> Acetyl-CoA + CO2 + NADH + H+ (R00705, EC 1.2.1.18, 1.2.1.27). Catalysed by malonate-semialdehyde dehydrogenase (acetylating) / methylmalonate-semialdehyde dehydrogenase: mmsA (MNVM_27840).
* 3-Oxopropanoate => Acetyl-CoA. 3-Oxopropanoate + CoA + NADP+ <=> Acetyl-CoA + CO2 + NADPH + H+ (R00706, EC 1.2.1.18). Catalysed by malonate-semialdehyde dehydrogenase (acetylating) / methylmalonate-semialdehyde dehydrogenase: mmsA.
* D-Ribose 5-phosphate <=> 5-Phospho-alpha-D-ribose 1-diphosphate. ATP + D-Ribose 5-phosphate <=> AMP + 5-Phospho-alpha-D-ribose 1-diphosphate (R01049, EC 2.7.6.1). Catalysed by ribose-phosphate pyrophosphokinase: prs (MNVM_08600).
* 2-Methylcitrate => (Z)-But-2-ene-1,2,3-tricarboxylate. 2-Methylcitrate <=> (Z)-But-2-ene-1,2,3-tricarboxylate + H2O (R04424, EC 4.2.1.79). Catalysed by 2-methylcitrate dehydratase: MNVM_07550.
* Pyruvate => Acetyl-CoA. Pyruvate + CoA + NAD+ <=> Acetyl-CoA + CO2 + NADH + H+ (R00209, EC 1.2.1.104). Catalysed by pyruvate dehydrogenase E1 component: aceE (MNVM_02330); dihydrolipoyl dehydrogenase: lpdA; pyruvate dehydrogenase E2 component (dihydrolipoyllysine-residue acetyltransferase): MNVM_01840.
* Butanoyl-CoA => Crotonoyl-CoA. Butanoyl-CoA + FAD <=> FADH2 + Crotonoyl-CoA (R01175, EC 1.3.3.6). Catalysed by acyl-CoA oxidase: MNVM_03110.
* (S)-3-Hydroxybutanoyl-CoA <=> Acetoacetyl-CoA. (S)-3-Hydroxybutanoyl-CoA + NADP+ <=> Acetoacetyl-CoA + NADPH + H+ (R01976, EC 1.1.1.157). Catalysed by 3-hydroxybutyryl-CoA dehydrogenase: fadB2 (MNVM_13620).
* 2-Oxoglutarate => Succinyl-CoA. 2-Oxoglutarate + CoA + NAD+ <=> Succinyl-CoA + CO2 + NADH + H+ (R08549, EC 1.2.1.105). Catalysed by dihydrolipoyl dehydrogenase: lpdA; multifunctional 2-oxoglutarate metabolism enzyme: kgd.
* alpha-D-Glucose 6-phosphate <=> beta-D-Fructose 6-phosphate (R02740, EC 5.3.1.9). Catalysed by glucose-6-phosphate isomerase: pgi.
* L-Serine => Ammonia + Pyruvate. L-Serine <=> Pyruvate + Ammonia (R00220, EC 4.3.1.19). Catalysed by threonine dehydratase: ilvA (MNVM_38830).
* Formate => CO2. Formate + NAD+ <=> H+ + CO2 + NADH (R00519, EC 1.17.1.9). Catalysed by formate dehydrogenase major subunit: MNVM_15430, MNVM_15440.
* Formaldehyde => Formate. S-(Hydroxymethyl)glutathione + NAD+ <=> S-Formylglutathione + NADH + H+ (R06983, EC 1.1.1.284). Catalysed by S-(hydroxymethyl)glutathione dehydrogenase / alcohol dehydrogenase: MNVM_16730, adhB (MNVM_24700).

Other genes on the map:
* prpB (MNVM_07540): 2-methylisocitrate lyase [K03417; EC 4.1.3.30]

Modules complete in this genome:
* Serine biosynthesis, glycerate-3P => serine (M00020)
* Cysteine biosynthesis, serine => cysteine (M00021)
* Citrate cycle, first carbon oxidation, oxaloacetate => 2-oxoglutarate (M00010)
* Citrate cycle, second carbon oxidation, 2-oxoglutarate => oxaloacetate (M00011)
* Glyoxylate cycle (M00012)
* Glycolysis, core module involving three-carbon compounds (M00002)
* Pentose phosphate pathway (Pentose phosphate cycle) (M00004)
* PRPP biosynthesis, ribose-5P => PRPP (M00005)
* Pentose phosphate pathway, oxidative phase, glucose-6P => ribulose-5P (M00006)
* Glycolysis (Embden-Meyerhof pathway), glucose => pyruvate (M00001)
* Pentose phosphate pathway, non-oxidative phase, fructose-6P => ribose-5P (M00007)
* Citrate cycle (TCA cycle, Krebs cycle) (M00009)
* Propanoyl-CoA metabolism, propanoyl-CoA => succinyl-CoA (M00741)
* Glycine cleavage system (M00621)
* Phosphate acetyltransferase-acetate kinase pathway, acetyl-CoA => acetate (M00579)
* Pyruvate oxidation, pyruvate => acetyl-CoA (M00307)
* Methylcitrate cycle (M00982)
